Path2Models BMID000000141694: Novobiocin biosynthesis
Organism: Methanoplanus petrolearius (strain DSM 11571 / OCM 486 / SEBR 4847)
2 reactions and 5 genes.
The model assigns no subsystems; reactions are grouped by the KEGG pathway of their KEGG reaction, so a group may be only a fragment of its pathway. Arrows are two-way because the pipeline did not curate directions.

1. L-tyrosine:2-oxoglutarate aminotransferase, EC 2.6.1.1, 2.6.1.5, 2.6.1.57, 2.6.1.9
   2-oxoglutarate + L-tyrosine zwitterion ⇌ 3-(4-hydroxyphenyl)pyruvate + L-glutamate  (intracellular)
   Genes: MPET_RS01600 [Mpet_0318] or MPET_RS06735 [Mpet_1328] or hisC [Mpet_2385]
   KEGG R00734

2. Prephenate:NAD+ oxidoreductase(decarboxylating), EC 1.3.1.12, 1.3.1.43, 1.3.1.52
   prephenate + NAD(+) ⇌ NADH(2-) + CO(2) + 3-(4-hydroxyphenyl)pyruvate  (intracellular)
   Genes: MPET_RS13645 [Mpet_2703] or MetaCyc_GHOF_2761_MONOMER
   KEGG R01728

Genes: MPET_RS01600, MPET_RS06735, hisC, MPET_RS13645, MetaCyc_GHOF_2761_MONOMER